One subsystem of Path2Models BMID000000140629, a genome-scale metabolic model of Nitrosomonas sp. (strain Is79A3): 12 reactions and 22 genes.
The model assigns no subsystems; reactions are grouped by the KEGG pathway of their KEGG reaction, so a group may be only a fragment of its pathway. Arrows are two-way because the pipeline did not curate directions.

1. O3-acetyl-L-serine:hydrogen-sulfide 2-amino-2-carboxyethyltransferase, EC 2.5.1.47, 2.5.1.49, 2.5.1.65, 4.2.99.8
   acetate + L-cysteine zwitterion <=> O-acetyl-L-serine zwitterion + hydrogen sulfide  (intracellular)
   Genes: Nit79A3_0218 or Nit79A3_3397 or MetaCyc_GH7H_220_MONOMER or MetaCyc_GH7H_3433_MONOMER

2. acetyl-CoA:L-serine O-acetyltransferase, EC 2.3.1.30
   CoA + O-acetyl-L-serine zwitterion <=> acetyl-CoA(4-) + L-serine  (intracellular)
   Genes: Nit79A3_3396 or MetaCyc_GH7H_3432_MONOMER

3. O4-succinyl-L-homoserine:hydrogen sulfide S-(3-amino-3-carboxypropyl)transferase, EC 2.5.1.-, 2.5.1.48, 4.2.99.9
   O-succinyl-L-homoserinate(1-) + hydrogen sulfide <=> homocysteine zwitterion + succinate(2-)  (intracellular)
   Genes: Nit79A3_2463 or MetaCyc_GH7H_2497_MONOMER

4. hydrogen-sulfide:NADP+ oxidoreductase, EC 1.8.1.2, 1.8.2.2
   3 H2O + 3 NADP(+) + hydrogen sulfide <=> 3 H(+) + 3 NADPH + HSO(3)(-)  (intracellular)
   Genes: Nit79A3_3388 or MetaCyc_GH7H_3424_MONOMER

5. adenosine 3',5'-bisphosphate,sulfite:oxidized-thioredoxin oxidoreductase (3'-phosphoadenosine-5'-phosphosulfate -forming), EC 1.8.4.8
   H(+) + thioredoxin disulfide + adenosine 3',5'-bisphosphate + HSO(3)(-) <=> thioredoxin + 3'-phosphoadenosine-5'-phosphosulfate  (intracellular)
   Genes: Nit79A3_0316 or Nit79A3_0773 or Nit79A3_3386 or MetaCyc_GH7H_319_MONOMER or MetaCyc_GH7H_786_MONOMER

6. ATP:adenylylsulfate 3'-phosphotransferase, EC 2.7.1.25
   H(+) + 3'-phosphoadenosine-5'-phosphosulfate + ADP <=> adenosine 5'-phosphosulfate + ATP  (intracellular)
   Genes: Nit79A3_1777 or MetaCyc_GH7H_1801_MONOMER

7. ATP:sulfate adenylyltransferase, EC 2.7.7.4
   H(+) + ATP + sulfate <=> diphosphate(3-) + adenosine 5'-phosphosulfate  (intracellular)
   Genes: Nit79A3_1777 or Nit79A3_1778 or Nit79A3_3385 or MetaCyc_GH7H_1802_MONOMER or MetaCyc_GH7H_3420_MONOMER or MetaCyc_GH7H_3421_MONOMER

8. 3'-Phospho-5'-adenylyl sulfate 3'-phosphohydrolase, EC 3.1.3.7
   H2O + 3'-phosphoadenosine-5'-phosphosulfate <=> adenosine 5'-phosphosulfate + phosphate  (intracellular)
   Genes: Nit79A3_1777

9. ADP:sulfate adenylyltransferase, EC 2.7.7.5
   H(+) + sulfate + ADP <=> adenosine 5'-phosphosulfate + phosphate  (intracellular)
   Genes: Nit79A3_1777 or Nit79A3_1778 or Nit79A3_3385

10. Adenylylsulfate sulfohydrolase, EC 3.6.2.1
   H2O + adenosine 5'-phosphosulfate <=> 2 H(+) + AMP + sulfate  (intracellular)
   Genes: Nit79A3_1777 or Nit79A3_1778 or Nit79A3_3385

11. Hydrogen-sulfide:ferredoxin oxidoreductase, EC 1.8.7.1
   8 H(+) + 3 reduced ferredoxin + HSO(3)(-) <=> 3 oxidized ferredoxin + 3 H2O + hydrogen sulfide  (intracellular)
   Genes: Nit79A3_3388

12. hydrogen-sulfide:acceptor oxidoreductase, EC 1.8.99.1
   3 H2O + hydrogen sulfide + an oxidized electron acceptor <=> 6 H(+) + AH2 + HSO(3)(-)  (intracellular)
   Genes: Nit79A3_3388

Genes: Nit79A3_1777, Nit79A3_1778, Nit79A3_3385, MetaCyc_GH7H_1802_MONOMER, MetaCyc_GH7H_3420_MONOMER, MetaCyc_GH7H_3421_MONOMER, MetaCyc_GH7H_1801_MONOMER, Nit79A3_2463, MetaCyc_GH7H_2497_MONOMER, Nit79A3_0218, Nit79A3_3397, MetaCyc_GH7H_220_MONOMER, MetaCyc_GH7H_3433_MONOMER, Nit79A3_3396, MetaCyc_GH7H_3432_MONOMER, Nit79A3_0316, Nit79A3_0773, Nit79A3_3386, MetaCyc_GH7H_319_MONOMER, MetaCyc_GH7H_786_MONOMER, Nit79A3_3388, MetaCyc_GH7H_3424_MONOMER

Subsystem: Sulfur metabolism